One subsystem of 1702221.0 (lanl/friendlyNets), a genome-scale metabolic model of Faecalibaculum rodentium: 18 reactions and 17 genes.
The model file names no subsystems; reactions are grouped by the subsystem or pathway that their identifiers have in BiGG, VMH, KEGG or MetaCyc, so a group may be only a fragment of its pathway.

1. ATP:L-aspartate 4-phosphotransferase, EC 2.7.2.4
   ATP + L-Aspartate ⇌ 4-Phospho-L-aspartate + ADP  (cytosol)
   Genes: aalo17_RS07870 [WP_067557879.1]

2. L-Aspartate-4-semialdehyde:NADP+ oxidoreductase (phosphorylating), EC 1.2.1.11
   NADPH + H+ + 4-Phospho-L-aspartate → NADP + Phosphate + L-Aspartate4-semialdehyde  (cytosol)
   Genes: aalo17_RS07875 [WP_067557882.1]

3. L-Homoserine:NAD+ oxidoreductase, EC 1.1.1.3
   L-Homoserine + NAD ⇌ NADH + H+ + L-Aspartate4-semialdehyde  (cytosol)
   Genes: aalo17_RS07865 [WP_067557876.1]

4. L-Homoserine:NADP+ oxidoreductase, EC 1.1.1.3
   NADP + L-Homoserine ⇌ NADPH + H+ + L-Aspartate4-semialdehyde  (cytosol)
   Genes: aalo17_RS07865 [WP_067557876.1]

5. ATP:(R)-glycerate 3-phosphotransferase, EC 2.7.1.31
   Glycerate + ATP → 3-Phosphoglycerate + ADP + H+  (cytosol)
   Genes: aalo17_RS10890 [WP_067559426.1]

6. 3-Phospho-D-glycerate:NAD+ 2-oxidoreductase, EC 1.1.1.95
   NAD + 3-Phosphoglycerate ⇌ 3-Phosphonooxypyruvate + NADH + H+  (cytosol)
   Genes: aalo17_RS05900 [WP_067556844.1] or aalo17_RS03255 [WP_067555553.1] or aalo17_RS01715 [WP_203225837.1]

7. 3-Phosphoserine:2-oxoglutarate aminotransferase, EC 2.6.1.52
   phosphoserine + 2-Oxoglutarate ⇌ L-Glutamate + 3-Phosphonooxypyruvate  (cytosol)
   Genes: serC [WP_067560065.1]

8. ATP:L-homoserine O-phosphotransferase, EC 2.7.1.39
   ATP + L-Homoserine → O-Phospho-L-homoserine + ADP + H+  (cytosol)
   Genes: thrB [WP_067557870.1]

9. O-phospho-L-homoserine phosphate-lyase (adding water;L-threonine-forming), EC 4.2.3.1, 4.2.99.2
   H2O + O-Phospho-L-homoserine → Phosphate + L-Threonine  (cytosol)
   Genes: thrC [WP_067557873.1]

10. L-threonine ammonia-lyase (2-oxobutanoate-forming), EC 4.3.1.19
   L-Threonine → 2-Oxobutyrate + NH3  (cytosol)
   Genes: ilvA [WP_067559250.1]

11. L-threonine acetaldehyde-lyase (glycine-forming), EC 4.1.2.5
   L-Threonine ⇌ Glycine + Acetaldehyde  (cytosol)
   Genes: aalo17_RS05365 [WP_067556552.1]

12. 5,10-Methylenetetrahydrofolate:glycine hydroxymethyltransferase, EC 2.1.2.1
   H2O + Glycine + 5-10-Methylenetetrahydrofolate ⇌ Tetrahydrofolate + L-Serine  (cytosol)
   Genes: glyA [WP_143385518.1]

13. L-serine ammonia-lyase, EC 4.2.1.13, 4.3.1.17, 4.3.1.19
   L-Serine → NH3 + Pyruvate  (cytosol)
   Genes: (aalo17_RS02285 [WP_067560051.1] and aalo17_RS02285 [WP_067560051.1]) or ilvA [WP_067559250.1]

14. L-serine hydro-lyase [adding 1-C-(indol-3-yl)glycerol 3-phosphate; L-tryptophan and glyceraldehyde-3-phosphate-forming], EC 4.2.1.20
   L-Serine + Indoleglycerol phosphate → H2O + L-Tryptophan + Glyceraldehyde3-phosphate  (cytosol)
   Genes: trpB [WP_067554303.1] and trpA [WP_067554306.1]

15. L-serine hydro-lyase (adding homocysteine; L-cystathionine-forming), EC 4.2.1.22
   L-Serine + Homocysteine → H2O + (2R)-2-azaniumyl-4-{[(2R)-2-azaniumyl-2-carboxylatoethyl]sulfanyl}butanoate  (cytosol)

16. L-Allothreonine acetaldehyde-lyase, EC 4.1.2.48, 4.1.2.49, 4.1.2.5
   L-Allothreonine ⇌ Glycine + Acetaldehyde  (cytosol)
   Genes: aalo17_RS05365 [WP_067556552.1]

17. Succinyl-CoA:glycine C-succinyl-transferase(decarboxylating), EC 2.3.1.37
   Glycine + H+ + Succinyl-CoA → CoA + CO2 + 5-Aminolevulinate  (cytosol)

18. choline dehydrogenase, EC 1.1.1.1
   NAD + Choline ⇌ Betaine aldehyde + NADH + H+  (cytosol)
   Genes: aalo17_RS12110 [WP_067559911.1]

Genes: aalo17_RS02285, ilvA, aalo17_RS07870, aalo17_RS10890, glyA, aalo17_RS07865, aalo17_RS07875, thrB, thrC, aalo17_RS05900, aalo17_RS03255, aalo17_RS01715, aalo17_RS05365, aalo17_RS12110, trpB, trpA, serC

Subsystem: Glycine, serine and threonine metabolism